A KEGG organism pathway
Organism: Helicobacter pylori v225d (Prokaryotes > Bacteria > Campylobacterota > Helicobacter)
Genes are placed on KEGG's reference pathway by orthology. The organism may not use every step.
Only part of this genome's gene assignments is listed here.

[Reactions]
(Z)-But-2-ene-1,2,3-tricarboxylate <=> (2S,3R)-3-Hydroxybutane-1,2,3-tricarboxylate. (2S,3R)-3-Hydroxybutane-1,2,3-tricarboxylate <=> (Z)-But-2-ene-1,2,3-tricarboxylate + H2O (R04425, EC 4.2.1.99). Catalysed by aconitate hydratase 2 / 2-methylisocitrate dehydratase: acnB (HPV225_0790).
Propanoyl-CoA => 2-Oxobutanoate. 2 Oxidized ferredoxin + 2-Oxobutanoate + CoA <=> 2 Reduced ferredoxin + Propanoyl-CoA + CO2 + 2 H+ (R01199, EC 1.2.7.1). Catalysed by pyruvate ferredoxin oxidoreductase alpha subunit: HPV225_1129; pyruvate ferredoxin oxidoreductase beta subunit: HPV225_1130; pyruvate ferredoxin oxidoreductase delta subunit: HPV225_1128; pyruvate ferredoxin oxidoreductase gamma subunit: HPV225_1127.
Propanoyl phosphate <=> Propanoyl-CoA. Propanoyl-CoA + Orthophosphate <=> Propanoyl phosphate + CoA (R00921, EC 2.3.1.8). Catalysed by phosphate acetyltransferase: pta (HPV225_0925).
Propanoate <=> Propanoyl phosphate. ATP + Propanoate <=> ADP + Propanoyl phosphate (R01353, EC 2.7.2.1). Catalysed by acetate kinase: ackA (HPV225_0924).
Acetyl-CoA => Malonyl-CoA. ATP + Acetyl-CoA + HCO3- <=> ADP + Orthophosphate + Malonyl-CoA (R00742, EC 6.4.1.2). Catalysed by acetyl-CoA carboxylase, biotin carboxylase subunit: accC (HPV225_1101); acetyl-CoA carboxylase carboxyl transferase subunit alpha: accA (HPV225_0563); acetyl-CoA carboxylase carboxyl transferase subunit beta: accD (HPV225_0977); acetyl-CoA carboxylase biotin carboxyl carrier protein: accB (HPV225_1100).

Name of this pathway: Propanoate metabolism - Helicobacter pylori v225d
KEGG pathway hpv00640
Class: Metabolism > Carbohydrate metabolism
